Pathway: 2-Oxocarboxylic acid metabolism - Panicum virgatum (switchgrass)
KEGG pathway pvir01210
Organism: Panicum virgatum (switchgrass) (Eukaryotes > Plants > Monocots > Grass family)
Derived from the reference map by orthology, which does not show that the pathway is active here.
Class: Pathway map

2-Oxocarboxylic acids, also called 2-oxo acids and alpha-keto acids, are the most elementary set of metabolites that includes pyruvate (2-oxopropanoate), 2-oxobutanoate, oxaloacetate (2-oxosuccinate) and 2-oxoglutarate. This diagram illustrates the architecture of chain extension and modification reaction modules for 2-oxocarboxylic acids. The chain extension module RM001 is a tricarboxylic pathway where acetyl-CoA derived carbon is used to extend the chain length by one. The chain modification modules RM002 (including RM032) and RM033, together with a reductive amination step (RC00006 or RC00036), generate basic and branched-chain amino acids, respectively. The modification module RM030 is used in the biosynthesis of glucosinolates, a class of plant secondary metabolites, for conversion to oxime followed by addition of thio-glucose moiety. Furthermore, the chain extension from 2-oxoadipate to 2-oxosuberate is followed by coenzyme B biosynthesis in methonogenic archaea.

Valine/isoleucine biosynthesis, pyruvate => valine / 2-oxobutanoate => isoleucine (module M00019, complete in this genome):
1) Pyruvate => (S)-2-Acetolactate. (S)-2-Acetolactate + CO2 <=> 2 Pyruvate (R00226, EC 2.2.1.6). Catalysed by acetolactate synthase I/II/III large subunit: 120655833, 120702465; acetolactate synthase I/III small subunit: 120643929, 120656389, 120685480, 120707985.
2) (S)-2-Acetolactate <=> 3-Hydroxy-3-methyl-2-oxobutanoic acid (R05071, EC 1.1.1.86). Catalysed by ketol-acid reductoisomerase: 120664567, 120672868, 120697778, 120710014.
3) 3-Hydroxy-3-methyl-2-oxobutanoic acid => (R)-2,3-Dihydroxy-3-methylbutanoate. (R)-2,3-Dihydroxy-3-methylbutanoate + NADP+ <=> 3-Hydroxy-3-methyl-2-oxobutanoic acid + NADPH + H+ (R04440, EC 1.1.1.86). Catalysed by ketol-acid reductoisomerase: 120664567, 120672868, 120697778, 120710014.
  Alternative to steps 2-3: (S)-2-Acetolactate => (R)-2,3-Dihydroxy-3-methylbutanoate. (R)-2,3-Dihydroxy-3-methylbutanoate + NADP+ <=> (S)-2-Acetolactate + NADPH + H+ (R04439, EC 1.1.1.86). Catalysed by ketol-acid reductoisomerase: 120664567, 120672868, 120697778, 120710014.
4) (R)-2,3-Dihydroxy-3-methylbutanoate => 3-Methyl-2-oxobutanoic acid. (R)-2,3-Dihydroxy-3-methylbutanoate <=> 3-Methyl-2-oxobutanoic acid + H2O (R04441, EC 4.2.1.9). Catalysed by dihydroxy-acid dehydratase: 120679171, 120713100.
5) 3-Methyl-2-oxobutanoic acid <=> L-Valine. L-Valine + 2-Oxoglutarate <=> 3-Methyl-2-oxobutanoic acid + L-Glutamate (R01214, EC 2.6.1.42). Catalysed by branched-chain amino acid aminotransferase: 120641412, 120646774, 120647627, 120651185, 120651771, 120680697, 120688481, 120689765, 120690563, 120693904.
6) New starting compound: 2-Oxobutanoate => (S)-2-Aceto-2-hydroxybutanoate. Pyruvate + 2-Oxobutanoate <=> (S)-2-Aceto-2-hydroxybutanoate + CO2 (R08648, EC 2.2.1.6). Catalysed by acetolactate synthase I/II/III large subunit: 120655833, 120702465; acetolactate synthase I/III small subunit: 120643929, 120656389, 120685480, 120707985.
7) (S)-2-Aceto-2-hydroxybutanoate <=> (R)-3-Hydroxy-3-methyl-2-oxopentanoate (R05069, EC 1.1.1.86). Catalysed by ketol-acid reductoisomerase: 120664567, 120672868, 120697778, 120710014.
8) (R)-3-Hydroxy-3-methyl-2-oxopentanoate => (R)-2,3-Dihydroxy-3-methylpentanoate. (R)-2,3-Dihydroxy-3-methylpentanoate + NADP+ <=> (R)-3-Hydroxy-3-methyl-2-oxopentanoate + NADPH + H+ (R05068, EC 1.1.1.86). Catalysed by ketol-acid reductoisomerase: 120664567, 120672868, 120697778, 120710014.
9) (R)-2,3-Dihydroxy-3-methylpentanoate => (S)-3-Methyl-2-oxopentanoic acid. (R)-2,3-Dihydroxy-3-methylpentanoate <=> (S)-3-Methyl-2-oxopentanoic acid + H2O (R05070, EC 4.2.1.9). Catalysed by dihydroxy-acid dehydratase: 120679171, 120713100.
10) (S)-3-Methyl-2-oxopentanoic acid <=> L-Isoleucine. L-Isoleucine + 2-Oxoglutarate <=> (S)-3-Methyl-2-oxopentanoic acid + L-Glutamate (R02199, EC 2.6.1.42). Catalysed by branched-chain amino acid aminotransferase: 120641412, 120646774, 120647627, 120651185, 120651771, 120680697, 120688481, 120689765, 120690563, 120693904.

Citrate cycle, first carbon oxidation, oxaloacetate => 2-oxoglutarate (module M00010, complete in this genome):
1) Oxaloacetate + Acetyl-CoA => Citrate. Citrate + CoA <=> Acetyl-CoA + H2O + Oxaloacetate (R00351, EC 2.3.3.1). Catalysed by citrate synthase: 120648806, 120654958, 120655191, 120695112.
2) Citrate => Isocitrate. Citrate <=> cis-Aconitate + H2O (R01325, EC 4.2.1.3). Catalysed by aconitate hydratase: 120647383, 120677805, 120689512, 120711644. Then: Isocitrate <=> cis-Aconitate + H2O (R01900, EC 4.2.1.3). Catalysed by aconitate hydratase: 120647383, 120677805, 120689512, 120711644. Alternatively: Citrate <=> Isocitrate (R01324, EC 4.2.1.3). Catalysed by aconitate hydratase: 120647383, 120677805, 120689512, 120711644.
3) Isocitrate => 2-Oxoglutarate. Isocitrate + NADP+ <=> Oxalosuccinate + NADPH + H+ (R01899, EC 1.1.1.42). Catalysed by isocitrate dehydrogenase: 120642438, 120664571, 120672888, 120681318, 120681850, 120697781, 120710029. Then: Oxalosuccinate <=> 2-Oxoglutarate + CO2 (R00268, EC 1.1.1.42). Catalysed by isocitrate dehydrogenase: 120642438, 120664571, 120672888, 120681318, 120681850, 120697781, 120710029. Alternatively: Isocitrate + NADP+ <=> 2-Oxoglutarate + CO2 + NADPH + H+ (R00267, EC 1.1.1.42). Catalysed by isocitrate dehydrogenase: 120642438, 120664571, 120672888, 120681318, 120681850, 120697781, 120710029. Alternatively: Isocitrate + NAD+ <=> 2-Oxoglutarate + CO2 + NADH + H+ (R00709, EC 1.1.1.41). Catalysed by isocitrate dehydrogenase (NAD+): 120641257, 120656302, 120673495, 120682094, 120706530, 120707240.

Ornithine biosynthesis, glutamate => ornithine (module M00028, complete in this genome):
1) L-Glutamate => N-Acetyl-L-glutamate. Acetyl-CoA + L-Glutamate <=> CoA + N-Acetyl-L-glutamate (R00259, EC 2.3.1.1). Catalysed by glutamate N-acetyltransferase / amino-acid N-acetyltransferase: 120652801, 120691296; amino-acid N-acetyltransferase: 120661812, 120690995, 120693079.
2) N-Acetyl-L-glutamate => N-Acetyl-L-glutamate 5-phosphate. ATP + N-Acetyl-L-glutamate <=> ADP + N-Acetyl-L-glutamate 5-phosphate (R02649, EC 2.7.2.8). Catalysed by acetylglutamate kinase: 120642694, 120656692, 120669333, 120683440, 120711562.
3) N-Acetyl-L-glutamate 5-phosphate => N-Acetyl-L-glutamate 5-semialdehyde. N-Acetyl-L-glutamate 5-semialdehyde + Orthophosphate + NADP+ <=> N-Acetyl-L-glutamate 5-phosphate + NADPH + H+ (R03443, EC 1.2.1.38). Catalysed by N-acetyl-gamma-glutamyl-phosphate reductase: 120650357, 120690600.
4) N-Acetyl-L-glutamate 5-semialdehyde => N-Acetylornithine. N-Acetylornithine + 2-Oxoglutarate <=> N-Acetyl-L-glutamate 5-semialdehyde + L-Glutamate (R02283, EC 2.6.1.11). Catalysed by acetylornithine aminotransferase: 120664148, 120697345.
5) N-Acetylornithine => L-Ornithine. N-Acetylornithine + H2O <=> Acetate + L-Ornithine (R00669, EC 3.5.1.14, 3.5.1.16). Catalysed by acetylornithine deacetylase: 120656863, 120713227, 120713773; aminoacylase: 120669764, 120678342, 120704629, 120712824. Alternatively: N-Acetylornithine + L-Glutamate <=> L-Ornithine + N-Acetyl-L-glutamate (R02282, EC 2.3.1.35). Catalysed by glutamate N-acetyltransferase / amino-acid N-acetyltransferase: 120652801, 120691296.

Leucine biosynthesis, 2-oxoisovalerate => 2-oxoisocaproate (module M00432, complete in this genome):
1) 3-Methyl-2-oxobutanoic acid + Acetyl-CoA => alpha-Isopropylmalate. alpha-Isopropylmalate + CoA <=> Acetyl-CoA + 3-Methyl-2-oxobutanoic acid + H2O (R01213, EC 2.3.3.13). Catalysed by 2-isopropylmalate synthase: 120663532, 120685300, 120696671.
2) alpha-Isopropylmalate => (2R,3S)-3-Isopropylmalate. alpha-Isopropylmalate <=> 2-Isopropylmaleate + H2O (R03968, EC 4.2.1.33). Catalysed by 3-isopropylmalate/(R)-2-methylmalate dehydratase large subunit: 120654514, 120707684; 3-isopropylmalate/(R)-2-methylmalate dehydratase small subunit: 120656676, 120711447. Then: (2R,3S)-3-Isopropylmalate <=> 2-Isopropylmaleate + H2O (R04001, EC 4.2.1.33). Catalysed by 3-isopropylmalate/(R)-2-methylmalate dehydratase large subunit: 120654514, 120707684; 3-isopropylmalate/(R)-2-methylmalate dehydratase small subunit: 120656676, 120711447.
3) (2R,3S)-3-Isopropylmalate => 4-Methyl-2-oxopentanoate. (2R,3S)-3-Isopropylmalate + NAD+ <=> (2S)-2-Isopropyl-3-oxosuccinate + NADH + H+ (R04426, EC 1.1.1.85). Catalysed by 3-isopropylmalate dehydrogenase: 120642182, 120682176. Then: 4-Methyl-2-oxopentanoate + CO2 <=> (2S)-2-Isopropyl-3-oxosuccinate (R01652). Non-enzymatic.

Isoleucine biosynthesis, pyruvate => 2-oxobutanoate (module M00535, partly present):
1) Pyruvate => (R)-2-Methylmalate. Reaction R07399. No gene is listed for this step.
2) (R)-2-Methylmalate => 2-Methylmaleate. (R)-2-Methylmalate <=> 2-Methylmaleate + H2O (R03896, EC 4.2.1.35). Catalysed by 3-isopropylmalate/(R)-2-methylmalate dehydratase large subunit: 120654514, 120707684; 3-isopropylmalate/(R)-2-methylmalate dehydratase small subunit: 120656676, 120711447.
3) 2-Methylmaleate => D-erythro-3-Methylmalate. 2-Methylmaleate + H2O <=> D-erythro-3-Methylmalate (R03898, EC 4.2.1.35). Catalysed by 3-isopropylmalate/(R)-2-methylmalate dehydratase large subunit: 120654514, 120707684; 3-isopropylmalate/(R)-2-methylmalate dehydratase small subunit: 120656676, 120711447.
4) D-erythro-3-Methylmalate => 2-Oxobutanoate. 2-Oxobutanoate + CO2 + NADH + H+ <=> D-erythro-3-Methylmalate + NAD+ (R00994, EC 1.1.1.85). Catalysed by 3-isopropylmalate dehydrogenase: 120642182, 120682176.

Further reactions:
  L-Aspartate => 4-Phospho-L-aspartate. ATP + L-Aspartate <=> ADP + 4-Phospho-L-aspartate (R00480, EC 2.7.2.4). Catalysed by aspartate kinase: 120649092, 120658089, 120668983, 120674270, 120687379, 120709146.
  4-Phospho-L-aspartate => L-Aspartate 4-semialdehyde. L-Aspartate 4-semialdehyde + Orthophosphate + NADP+ <=> 4-Phospho-L-aspartate + NADPH + H+ (R02291, EC 1.2.1.11). Catalysed by aspartate-semialdehyde dehydrogenase: 120649685, 120690025.
  2-Oxoglutarate <=> L-Glutamate. L-Alanine + 2-Oxoglutarate <=> Pyruvate + L-Glutamate (R00258, EC 2.6.1.2). Catalysed by alanine transaminase: 120651165, 120661844, 120679555, 120687320, 120687321, 120694494; glutamate--glyoxylate aminotransferase: 120659204, 120660037.
  Links 2-Oxoglutarate + L-Phenylalanine and L-Glutamate + Phenylpyruvate. L-Phenylalanine + 2-Oxoglutarate <=> Phenylpyruvate + L-Glutamate (R00694, EC 2.6.1.1). Catalysed by aspartate aminotransferase, chloroplastic: 120645105, 120657491; aspartate aminotransferase, cytoplasmic: 120672328, 120708120; aspartate aminotransferase, mitochondrial: 120655211, 120695260.
  Links 2-Oxoglutarate + L-Tyrosine and L-Glutamate + 3-(4-Hydroxyphenyl)pyruvate. L-Tyrosine + 2-Oxoglutarate <=> 3-(4-Hydroxyphenyl)pyruvate + L-Glutamate (R00734, EC 2.6.1.1). Catalysed by aspartate aminotransferase, chloroplastic: 120645105, 120657491; aspartate aminotransferase, cytoplasmic: 120672328, 120708120; aspartate aminotransferase, mitochondrial: 120655211, 120695260.
  2-Oxoglutarate => Succinyl-CoA. 2-Oxoglutarate + CoA + NAD+ <=> Succinyl-CoA + CO2 + NADH + H+ (R08549, EC 1.2.1.105). Catalysed by 2-oxoglutarate dehydrogenase E1 component: 120640747, 120652258, 120662275, 120674049, 120683574, 120694948, 120709969; dihydrolipoyl dehydrogenase: 120667258, 120667284, 120673181, 120674237, 120697498, 120697513, 120706801, 120706830; 2-oxoglutarate dehydrogenase E2 component (dihydrolipoamide succinyltransferase): 120640774, 120682221.
  2-Oxoadipate => Glutaryl-CoA. 2-Oxoadipate + CoA + NAD+ <=> Glutaryl-CoA + CO2 + NADH + H+ (R01933, EC 1.2.1.-). Catalysed by dihydrolipoyl dehydrogenase: 120667258, 120667284, 120673181, 120674237, 120697498, 120697513, 120706801, 120706830; 2-oxoglutarate dehydrogenase E2 component (dihydrolipoamide succinyltransferase): 120640774, 120682221.
  Pyruvate => Acetyl-CoA. Pyruvate + CoA + NAD+ <=> Acetyl-CoA + CO2 + NADH + H+ (R00209, EC 1.2.1.104). Catalysed by pyruvate dehydrogenase E1 component subunit alpha: 120641221, 120649221, 120657189, 120670267, 120689596, 120702995; pyruvate dehydrogenase E1 component subunit beta: 120650254, 120661193, 120666960, 120678831, 120683494, 120693032, 120700153, 120713011; dihydrolipoyl dehydrogenase: 120667258, 120667284, 120673181, 120674237, 120697498, 120697513, 120706801, 120706830; pyruvate dehydrogenase E2 component (dihydrolipoyllysine-residue acetyltransferase): 120649378, 120654370, 120660624, 120663749, 120666495, 120677768, 120679143, 120690884, 120696875, 120712422.
  3-Methyl-2-oxobutanoic acid => 2-Methylpropanoyl-CoA. 3-Methyl-2-oxobutanoic acid + CoA + NAD+ <=> 2-Methylpropanoyl-CoA + CO2 + NADH + H+ (R01210, EC 1.2.1.25). Catalysed by 2-oxoisovalerate dehydrogenase E1 component subunit alpha: 120663759, 120696886; 2-oxoisovalerate dehydrogenase E1 component subunit beta: 120659436, 120663023; dihydrolipoyl dehydrogenase: 120667258, 120667284, 120673181, 120674237, 120697498, 120697513, 120706801, 120706830; 2-oxoisovalerate dehydrogenase E2 component (dihydrolipoyl transacylase): 120673405, 120706735.
  2-Oxobutanoate <=> (S)-2-Aminobutanoate. (S)-2-Aminobutanoate + 2-Oxoglutarate <=> 2-Oxobutanoate + L-Glutamate (R10991, EC 2.6.1.42). Catalysed by branched-chain amino acid aminotransferase: 120641412, 120646774, 120647627, 120651185, 120651771, 120680697, 120688481, 120689765, 120690563, 120693904.
  2-Oxobutanoate <=> (S)-2-Aminobutanoate. L-Alanine + 2-Oxobutanoate <=> Pyruvate + (S)-2-Aminobutanoate (R10992, EC 2.6.1.44). Catalysed by alanine-glyoxylate transaminase / (R)-3-amino-2-methylpropionate-pyruvate transaminase: 120647153, 120652427, 120665169, 120692741, 120692838, 120698374.
  (S)-3-Methyl-2-oxopentanoic acid => (S)-2-Methylbutanoyl-CoA. (S)-3-Methyl-2-oxopentanoic acid + CoA + NAD+ <=> (S)-2-Methylbutanoyl-CoA + CO2 + NADH + H+ (R03171, EC 1.2.1.25). Catalysed by 2-oxoisovalerate dehydrogenase E1 component subunit alpha: 120663759, 120696886; 2-oxoisovalerate dehydrogenase E1 component subunit beta: 120659436, 120663023; dihydrolipoyl dehydrogenase: 120667258, 120667284, 120673181, 120674237, 120697498, 120697513, 120706801, 120706830; 2-oxoisovalerate dehydrogenase E2 component (dihydrolipoyl transacylase): 120673405, 120706735.
  Oxaloacetate <=> L-Aspartate. L-Aspartate + 2-Oxoglutarate <=> Oxaloacetate + L-Glutamate (R00355, EC 2.6.1.1). Catalysed by aspartate aminotransferase, chloroplastic: 120645105, 120657491; aspartate aminotransferase, cytoplasmic: 120672328, 120708120; aspartate aminotransferase, mitochondrial: 120655211, 120695260.
  alpha-Isopropylmalate => (2R,3S)-3-Isopropylmalate. (2R,3S)-3-Isopropylmalate <=> alpha-Isopropylmalate (R10170, EC 4.2.1.33). Catalysed by 3-isopropylmalate/(R)-2-methylmalate dehydratase large subunit: 120654514, 120707684; 3-isopropylmalate/(R)-2-methylmalate dehydratase small subunit: 120656676, 120711447.
  (2R,3S)-3-Isopropylmalate => 4-Methyl-2-oxopentanoate. (2R,3S)-3-Isopropylmalate + NAD+ <=> 4-Methyl-2-oxopentanoate + CO2 + NADH + H+ (R10052, EC 1.1.1.85). Catalysed by 3-isopropylmalate dehydrogenase: 120642182, 120682176.
  4-Methyl-2-oxopentanoate <=> L-Leucine. L-Leucine + 2-Oxoglutarate <=> 4-Methyl-2-oxopentanoate + L-Glutamate (R01090, EC 2.6.1.42). Catalysed by branched-chain amino acid aminotransferase: 120641412, 120646774, 120647627, 120651185, 120651771, 120680697, 120688481, 120689765, 120690563, 120693904.
  4-Methyl-2-oxopentanoate => 3-Methylbutanoyl-CoA. 4-Methyl-2-oxopentanoate + CoA + NAD+ <=> 3-Methylbutanoyl-CoA + CO2 + NADH + H+ (R01651, EC 1.2.1.25). Catalysed by 2-oxoisovalerate dehydrogenase E1 component subunit alpha: 120663759, 120696886; 2-oxoisovalerate dehydrogenase E1 component subunit beta: 120659436, 120663023; dihydrolipoyl dehydrogenase: 120667258, 120667284, 120673181, 120674237, 120697498, 120697513, 120706801, 120706830; 2-oxoisovalerate dehydrogenase E2 component (dihydrolipoyl transacylase): 120673405, 120706735.
  L-Alanine <=> Pyruvate. L-Alanine + Glyoxylate <=> Pyruvate + Glycine (R00369, EC 2.6.1.44). Catalysed by alanine-glyoxylate transaminase / (R)-3-amino-2-methylpropionate-pyruvate transaminase: 120647153, 120652427, 120665169, 120692741, 120692838, 120698374; alanine-glyoxylate transaminase / serine-glyoxylate transaminase / serine-pyruvate transaminase: 120665799, 120699049; glutamate--glyoxylate aminotransferase: 120659204, 120660037.
  2-(2'-Methylthio)ethylmalic acid <=> 3-(2'-Methylthio)ethylmalic acid (R08620, EC 4.2.1.170). Catalysed by 3-isopropylmalate/(R)-2-methylmalate dehydratase large subunit: 120654514, 120707684.
  Links 2-Oxo-5-methylthiopentanoic acid and Homomethionine. 2-Oxo-5-methylthiopentanoic acid + L-Amino acid <=> Homomethionine + 2-Oxo acid (R08622, EC 2.6.1.-). Catalysed by branched-chain amino acid aminotransferase: 120641412, 120646774, 120647627, 120651185, 120651771, 120680697, 120688481, 120689765, 120690563, 120693904.
  2-(3'-Methylthio)propylmalic acid <=> 3-(3'-Methylthio)propylmalic acid (R08624, EC 4.2.1.170). Catalysed by 3-isopropylmalate/(R)-2-methylmalate dehydratase large subunit: 120654514, 120707684.
  Links 2-Oxo-6-methylthiohexanoic acid and Dihomomethionine. 2-Oxo-6-methylthiohexanoic acid + L-Amino acid <=> Dihomomethionine + 2-Oxo acid (R08626, EC 2.6.1.-). Catalysed by branched-chain amino acid aminotransferase: 120641412, 120646774, 120647627, 120651185, 120651771, 120680697, 120688481, 120689765, 120690563, 120693904.
  2-(4'-Methylthio)butylmalic acid <=> 3-(4'-Methylthio)butylmalic acid (R08628, EC 4.2.1.170). Catalysed by 3-isopropylmalate/(R)-2-methylmalate dehydratase large subunit: 120654514, 120707684.
  2-(5'-Methylthio)pentylmalic acid <=> 3-(5'-Methylthio)pentylmalic acid (R08634, EC 4.2.1.170). Catalysed by 3-isopropylmalate/(R)-2-methylmalate dehydratase large subunit: 120654514, 120707684.
  2-(6'-Methylthio)hexylmalic acid <=> 3-(6'-Methylthio)hexylmalic acid (R08641, EC 4.2.1.170). Catalysed by 3-isopropylmalate/(R)-2-methylmalate dehydratase large subunit: 120654514, 120707684.
  2-(7'-Methylthio)heptylmalic acid <=> 3-(7'-Methylthio)heptylmalic acid (R08645, EC 4.2.1.170). Catalysed by 3-isopropylmalate/(R)-2-methylmalate dehydratase large subunit: 120654514, 120707684.
  L-Tyrosine => (E)-4-Hydroxyphenylacetaldoxime. L-Tyrosine + 2 Oxygen + 2 [Reduced NADPH---hemoprotein reductase] <=> (E)-4-Hydroxyphenylacetaldehyde oxime + 2 [Oxidized NADPH---hemoprotein reductase] + 3 H2O + CO2 (R10671, EC 1.14.14.36). Catalysed by tyrosine N-monooxygenase: 120668766, 120669225, 120671567.

Modules complete in this genome:
  Valine/isoleucine biosynthesis, pyruvate => valine / 2-oxobutanoate => isoleucine (M00019)
  Ornithine biosynthesis, glutamate => ornithine (M00028)
  Citrate cycle, first carbon oxidation, oxaloacetate => 2-oxoglutarate (M00010)
  Citrate cycle, second carbon oxidation, 2-oxoglutarate => oxaloacetate (M00011)
  Leucine biosynthesis, 2-oxoisovalerate => 2-oxoisocaproate (M00432)
  Pyruvate oxidation, pyruvate => acetyl-CoA (M00307)

Related pathways:
  Citrate cycle (TCA cycle); Arginine biosynthesis; Alanine, aspartate and glutamate metabolism; Glycine, serine and threonine metabolism; Cysteine and methionine metabolism; Valine, leucine and isoleucine biosynthesis; Lysine biosynthesis; Lysine degradation; Pyruvate metabolism; Propanoate metabolism; Glucosinolate biosynthesis
